KBase model GCF_000493735.1: Propanoate metabolism
Organism: Carnobacterium inhibens subsp. gilichinskyi
4 reactions and 4 genes.
The model file names no subsystems; reactions are grouped by the subsystem or pathway that their identifiers have in BiGG, VMH, KEGG or MetaCyc, so a group may be only a fragment of its pathway.

1. propanoyl-CoA:formate C-propanoyltransferase, EC 2.3.1.-, 2.3.1.54
   CoA + 2-Oxobutyrate <-> Formate + Propionyl-CoA  (cytosol)
   Genes: Q783_RS05550
   KEGG R06987

2. propanoyl-CoA:phosphate propanoyltransferase, EC 2.3.1.-, 2.3.1.222, 2.3.1.8
   Phosphate + Propionyl-CoA <-> CoA + Propionyl phosphate  (cytosol)
   Genes: Q783_RS08355
   KEGG R00921

3. ATP:propanoate phosphotransferase, EC 2.7.2.1, 2.7.2.15
   ATP + Propionate <-> ADP + Propionyl phosphate  (cytosol)
   Genes: Q783_RS03835
   KEGG R01353

4. glycerone-phosphate phosphate-lyase (methylglyoxal-forming), EC 4.2.3.3
   Glycerone-phosphate -> Phosphate + 2-Oxopropanal  (cytosol)
   Genes: Q783_RS00955
   KEGG R01016

Genes: Q783_RS05550, Q783_RS00955, Q783_RS08355, Q783_RS03835